Pathway: Alanine, aspartate and glutamate metabolism - Synechococcus sp. RCC307
KEGG pathway syr00250
Organism: Synechococcus sp. RCC307 (Prokaryotes > Bacteria > Cyanobacteriota > Synechococcus)
Projected from a reference pathway through KEGG orthologs, so not all of it need apply to this organism.
Class: Metabolism > Amino acid metabolism

## GABA (gamma-Aminobutyrate) shunt (module M00027, partly present)
1. L-Glutamate => 4-Aminobutanoate. L-Glutamate <=> 4-Aminobutanoate + CO2 (R00261, EC 4.1.1.15). Catalysed by glutamate decarboxylase: gadA (SynRCC307_1544).
2. 4-Aminobutanoate <=> Succinate semialdehyde. Reaction R01648 or R10178. No gene is listed for this step.
3. Succinate semialdehyde => Succinate. Succinate semialdehyde + NAD+ + H2O <=> Succinate + NADH + H+ (R00713, EC 1.2.1.16). Catalysed by succinate-semialdehyde dehydrogenase / glutarate-semialdehyde dehydrogenase: SynRCC307_1988. Alternatively: Succinate semialdehyde + NADP+ + H2O <=> Succinate + NADPH + H+ (R00714, EC 1.2.1.16, 1.2.1.79). Catalysed by succinate-semialdehyde dehydrogenase / glutarate-semialdehyde dehydrogenase: SynRCC307_1988.

## Further reactions
* L-Glutamate => L-Glutamine. ATP + L-Glutamate + Ammonia <=> ADP + Orthophosphate + L-Glutamine (R00253, EC 6.3.1.2). Catalysed by glutamine synthetase: glnA (SynRCC307_1296).
* L-Glutamine => Ammonia + L-Glutamate. L-Glutamine + H2O <=> L-Glutamate + Ammonia (R00256, EC 3.5.1.2, 6.3.5.5). Catalysed by carbamoyl-phosphate synthase large subunit: carB (SynRCC307_0980); carbamoyl-phosphate synthase small subunit: carA (SynRCC307_1331); phosphoribosylformylglycinamidine synthase subunit PurQ / glutaminase: purQ (SynRCC307_1240).
* L-Glutamine => Carbamoyl phosphate. 2 ATP + L-Glutamine + HCO3- + H2O <=> 2 ADP + Orthophosphate + L-Glutamate + Carbamoyl phosphate (R00575, EC 6.3.5.5). Catalysed by carbamoyl-phosphate synthase large subunit: carB; carbamoyl-phosphate synthase small subunit: carA.
* 2-Oxoglutaramate => 2-Oxoglutarate. 2-Oxoglutaramate + H2O <=> 2-Oxoglutarate + Ammonia (R00269, EC 3.5.1.3). Catalysed by omega-amidase: SynRCC307_1498.
* L-Glutamine => D-Glucosamine 6-phosphate. L-Glutamine + D-Fructose 6-phosphate <=> L-Glutamate + D-Glucosamine 6-phosphate (R00768, EC 2.6.1.16). Catalysed by glutamine---fructose-6-phosphate transaminase (isomerizing): glmS (SynRCC307_0134).
* L-Glutamine => 5-Phosphoribosylamine. 5-Phosphoribosylamine + Diphosphate + L-Glutamate <=> L-Glutamine + 5-Phospho-alpha-D-ribose 1-diphosphate + H2O (R01072, EC 2.4.2.14). Catalysed by amidophosphoribosyltransferase: purF (SynRCC307_0004).
* Pyruvate => L-Alanine. L-Alanine + NAD+ + H2O <=> Pyruvate + Ammonia + NADH + H+ (R00396, EC 1.4.1.1). Catalysed by alanine dehydrogenase: ald (SynRCC307_1871).
* L-Alanine => Pyruvate. L-Alanine + Glyoxylate <=> Pyruvate + Glycine (R00369, EC 2.6.1.44). Catalysed by alanine-glyoxylate transaminase / serine-glyoxylate transaminase / serine-pyruvate transaminase: spt (SynRCC307_1294).
* 2-Oxosuccinamate => Oxaloacetate. 2-Oxosuccinamate + H2O <=> Oxaloacetate + Ammonia (R00348, EC 3.5.1.3). Catalysed by omega-amidase: SynRCC307_1498.
* L-Aspartate <=> Oxaloacetate. L-Aspartate + 2-Oxoglutarate <=> Oxaloacetate + L-Glutamate (R00355, EC 2.6.1.1). Catalysed by aspartate aminotransferase: aspC (SynRCC307_1458).
* L-Aspartate => Oxaloacetate. L-Aspartate + H2O + Oxygen <=> Oxaloacetate + Ammonia + Hydrogen peroxide (R00357, EC 1.4.3.16). Catalysed by L-aspartate oxidase: nadB (SynRCC307_0303).
* L-Asparagine => L-Aspartate. L-Asparagine + H2O <=> L-Aspartate + Ammonia (R00485, EC 3.5.1.1). Catalysed by L-asparaginase: SynRCC307_0984.
* N-Acetyl-L-aspartate => L-Aspartate. N-Acetyl-L-aspartate + H2O <=> Acetate + L-Aspartate (R00488, EC 3.5.1.15). Catalysed by aspartoacylase: SynRCC307_0357.
* L-Aspartate <=> L-Asparagine. ATP + L-Aspartate + L-Glutamine + H2O <=> AMP + Diphosphate + L-Asparagine + L-Glutamate (R00578, EC 6.3.5.4). Catalysed by asparagine synthase (glutamine-hydrolysing): SynRCC307_0175, asnB (SynRCC307_1124).
* L-Aspartate => N6-(1,2-Dicarboxyethyl)-AMP. GTP + IMP + L-Aspartate <=> GDP + Orthophosphate + N6-(1,2-Dicarboxyethyl)-AMP (R01135, EC 6.3.4.4). Catalysed by adenylosuccinate synthase: purA (SynRCC307_0879).
* N6-(1,2-Dicarboxyethyl)-AMP => Fumarate. N6-(1,2-Dicarboxyethyl)-AMP <=> Fumarate + AMP (R01083, EC 4.3.2.2). Catalysed by adenylosuccinate lyase: purB (SynRCC307_1899).
* L-Aspartate => N-Carbamoyl-L-aspartate. Carbamoyl phosphate + L-Aspartate <=> Orthophosphate + N-Carbamoyl-L-aspartate (R01397, EC 2.1.3.2). Catalysed by aspartate carbamoyltransferase catalytic subunit: pyrB (SynRCC307_1125), pyrB (SynRCC307_2204).
* L-Aspartate => N-(L-Arginino)succinate. ATP + L-Citrulline + L-Aspartate <=> AMP + Diphosphate + N-(L-Arginino)succinate (R01954, EC 6.3.4.5). Catalysed by argininosuccinate synthase: argG (SynRCC307_2522).
* N-(L-Arginino)succinate => Fumarate. N-(L-Arginino)succinate <=> Fumarate + L-Arginine (R01086, EC 4.3.2.1). Catalysed by argininosuccinate lyase: argH (SynRCC307_0013).

## Compounds on the reference map, across all species
Ammonia; Pyruvate; L-Glutamate; 2-Oxoglutarate; Oxaloacetate; L-Alanine; Succinate; L-Aspartate; L-Glutamine; Fumarate; L-Asparagine; Citrate; Carbamoyl phosphate; Succinate semialdehyde; 4-Aminobutanoate; D-Glucosamine 6-phosphate; D-Aspartate; N-Carbamoyl-L-aspartate; 2-Oxoglutaramate; N-Acetyl-L-aspartate; 2-Oxosuccinamate; 5-Phosphoribosylamine; N-(L-Arginino)succinate; N6-(1,2-Dicarboxyethyl)-AMP; (S)-1-Pyrroline-5-carboxylate; N-Acetylaspartylglutamate; beta-Citryl-L-glutamate; N-Acetylaspartylglutamylglutamate

## Related pathways
* Glycolysis / Gluconeogenesis; Citrate cycle (TCA cycle); Arginine biosynthesis; Purine metabolism; Pyrimidine metabolism; Glycine, serine and threonine metabolism; Monobactam biosynthesis; Lysine biosynthesis; Arginine and proline metabolism; Histidine metabolism; beta-Alanine metabolism; Cyanoamino acid metabolism; D-Amino acid metabolism; Glutathione metabolism; Amino sugar and nucleotide sugar metabolism; Pyruvate metabolism; Glyoxylate and dicarboxylate metabolism; Butanoate metabolism; C5-Branched dibasic acid metabolism; Nicotinate and nicotinamide metabolism; Pantothenate and CoA biosynthesis; Porphyrin metabolism; Nitrogen metabolism
